One subsystem of GCA_051201525.1 (dienerlab/2026_strain_course), a genome-scale metabolic model of an organism or community that the file does not name: 4 reactions and 2 genes.

1. 5-Methyltetrahydropteroyltri-L-glutamate:L-homocysteine S-methyltransferase, EC 2.1.1.14
   Homocysteine + 5-Methyltetrahydropteroyltri-L-glutamate → L-Methionine + Tetrahydropteroyltri-L-glutamate  (cytosol)
   KEGG R04405; MetaNetX MNXR101555

2. ATP:L-methionine S-adenosyltransferase, EC 2.5.1.6
   H2O + ATP + L-Methionine → PPi + Phosphate + H+ + S-Adenosyl-L-methionine  (cytosol)
   Genes: CP170812_1_2506
   KEGG R00177; MetaNetX MNXR101407

3. 5-methyltetrahydropteroyltri-L-glutamate:L-selenohomocysteine Se-methyltransferase, EC 2.1.1.13
   5-Methyltetrahydropteroyltri-L-glutamate + Selenohomocysteine ⇌ Tetrahydropteroyltri-L-glutamate + Selenomethionine  (cytosol)
   Genes: CP170812_1_767

4. ATP:L-selenomethione S-adenosyltransferase, EC 2.5.1.6
   H2O + ATP + Selenomethionine → PPi + Phosphate + H+ + Se-Adenosylselenomethionine  (cytosol)
   Genes: CP170812_1_2506
   KEGG R04771; MetaNetX MNXR104321

Genes: CP170812_1_2506, CP170812_1_767

Subsystem: PWY-6151-GS